AGORA2 Escherichia coli MP021017 6: Fatty acid synthesis
Organism: Escherichia coli MP021017 6
133 reactions and 14 genes.

1. 10-methyl-trans-undec-2-enoyl-ACPNAD+ oxidoreductase (A-specific), EC 1.3.1.9
   10-methyl-trans-undec-2-enoyl-ACP + H+ + NADH -> 10-methyl-undecanoyl-ACP + NAD+  (cytosol)
   Genes: ECMP0210176_RS07030

2. 10-methyl-undecanoyl-ACPmalonyl-[acyl-carrier-protein] C-acyltransferase (decarboxylating), EC 2.3.1.41
   10-methyl-undecanoyl-ACP + H+ + Malonyl-[acyl-carrier protein] -> 12-methyl-3-oxo-tridecanoyl-ACP + acyl carrier protein + CO2  (cytosol)
   Genes: ECMP0210176_RS06010 and ECMP0210176_RS06030

3. 12-methyl-3-oxo-tridecanoyl-ACPNADP+ oxidoreductase, EC 1.1.1.100
   12-methyl-3-oxo-tridecanoyl-ACP + H+ + NADPH <-> 12-methyl-3-hydroxy-tridecanoyl-ACP + NADP+  (cytosol)
   Genes: ECMP0210176_RS23900 or ECMP0210176_RS06020

4. Fatty-acyl-ACP synthase (n-C14:0ACP), reversed
   acyl carrier protein + CO2 + H2O + Myristoyl-ACP (n-C14:0ACP) + 2 NADP+ -> Dodecanoyl-ACP (n-C12:0ACP) + 3 H+ + Malonyl-[acyl-carrier protein] + 2 NADPH  (cytosol)

5. 3-oxoacyl-[acyl-carrier-protein] synthase (n-C14:0), EC 2.3.1.41
   Dodecanoyl-ACP (n-C12:0ACP) + H+ + Malonyl-[acyl-carrier protein] -> 3-Oxotetradecanoyl-[acyl-carrier protein] + acyl carrier protein + CO2  (cytosol)
   Genes: (ECMP0210176_RS06010 and ECMP0210176_RS06030) or ECMP0210176_RS13420

6. 3-oxoacyl-[acyl-carrier-protein] reductase (n-C14:0), EC 1.1.1.100
   3-Oxotetradecanoyl-[acyl-carrier protein] + H+ + NADPH <-> (R)-3-Hydroxytetradecanoyl-[acyl-carrier protein] + NADP+  (cytosol)
   Genes: ECMP0210176_RS06020 or ECMP0210176_RS23900

7. 3-hydroxyacyl-[acyl-carrier-protein] dehydratase (n-C14:0), EC 4.2.1.59
   (R)-3-Hydroxytetradecanoyl-[acyl-carrier protein] -> H2O + trans-Tetradec-2-enoyl-[acyl-carrier protein]  (cytosol)

8. enoyl-[acyl-carrier-protein] reductase (NADH) (n-C14:0), EC 1.3.1.9
   H+ + NADH + trans-Tetradec-2-enoyl-[acyl-carrier protein] -> Myristoyl-ACP (n-C14:0ACP) + NAD+  (cytosol)
   Genes: ECMP0210176_RS07030

9. 3-oxoacyl-[acyl-carrier-protein] synthase (n-C16:0), EC 2.3.1.41
   H+ + Malonyl-[acyl-carrier protein] + Myristoyl-ACP (n-C14:0ACP) -> 3-Oxohexadecanoyl-[acyl-carrier protein] + acyl carrier protein + CO2  (cytosol)
   Genes: (ECMP0210176_RS06030 and ECMP0210176_RS06010) or ECMP0210176_RS13420

10. 3-oxoacyl-[acyl-carrier-protein] reductase (n-C16:0), EC 1.1.1.100
   3-Oxohexadecanoyl-[acyl-carrier protein] + H+ + NADPH <-> R-3-hydroxypalmitoyl-[acyl-carrier protein] + NADP+  (cytosol)
   Genes: ECMP0210176_RS23900 or ECMP0210176_RS06020

11. 3-hydroxyacyl-[acyl-carrier-protein] dehydratase (n-C16:0), EC 4.2.1.59
   R-3-hydroxypalmitoyl-[acyl-carrier protein] -> H2O + trans-Hexadec-2-enoyl-[acyl-carrier protein]  (cytosol)

12. enoyl-[acyl-carrier-protein] reductase (NADH) (n-C16:0), EC 1.3.1.9
   H+ + NADH + trans-Hexadec-2-enoyl-[acyl-carrier protein] -> NAD+ + Palmitoyl-ACP (n-C16:0ACP)  (cytosol)
   Genes: ECMP0210176_RS07030

13. 3-oxoacyl-[acyl-carrier-protein] synthase (n-C18:0), EC 2.3.1.41
   H+ + Malonyl-[acyl-carrier protein] + Palmitoyl-ACP (n-C16:0ACP) -> 3-Oxooctadecanoyl-[acyl-carrier protein] + acyl carrier protein + CO2  (cytosol)
   Genes: ECMP0210176_RS06030 and ECMP0210176_RS06010

14. 3-oxoacyl-[acyl-carrier-protein] reductase (n-C18:0), EC 1.1.1.100
   3-Oxooctadecanoyl-[acyl-carrier protein] + H+ + NADPH <-> (R)-3-Hydroxyoctadecanoyl-[acyl-carrier protein] + NADP+  (cytosol)
   Genes: ECMP0210176_RS23900 or ECMP0210176_RS06020

15. 3-hydroxyacyl-[acyl-carrier-protein] dehydratase (n-C18:0), EC 4.2.1.59
   (R)-3-Hydroxyoctadecanoyl-[acyl-carrier protein] -> H2O + trans-octadec-2-enoyl-[acyl-carrier protein]  (cytosol)

16. enoyl-[acyl-carrier-protein] reductase (NADH) (n-C18:0), EC 1.3.1.9
   H+ + NADH + trans-octadec-2-enoyl-[acyl-carrier protein] -> NAD+ + Octadecanoyl-ACP (n-C18:0ACP)  (cytosol)
   Genes: ECMP0210176_RS07030

17. 3-oxoacyl-[acyl-carrier-protein] synthase (n-C10:0), EC 2.3.1.41
   H+ + Malonyl-[acyl-carrier protein] + Octanoyl-ACP (n-C8:0ACP) -> 3-Oxodecanoyl-[acyl-carrier protein] + acyl carrier protein + CO2  (cytosol)
   Genes: (ECMP0210176_RS06010 and ECMP0210176_RS06030) or ECMP0210176_RS13420

18. 3-oxoacyl-[acyl-carrier-protein] reductase (n-C10:0), EC 1.1.1.100
   3-Oxodecanoyl-[acyl-carrier protein] + H+ + NADPH <-> (R)-3-Hydroxydecanoyl-[acyl-carrier protein] + NADP+  (cytosol)
   Genes: ECMP0210176_RS23900 or ECMP0210176_RS06020

19. 3-hydroxyacyl-[acyl-carrier-protein] dehydratase (n-C10:0), EC 4.2.1.59
   (R)-3-Hydroxydecanoyl-[acyl-carrier protein] -> H2O + trans-Dec-2-enoyl-[acyl-carrier protein]  (cytosol)

20. enoyl-[acyl-carrier-protein] reductase (NADH) (n-C10:0), EC 1.3.1.9
   H+ + NADH + trans-Dec-2-enoyl-[acyl-carrier protein] -> Decanoyl-ACP (n-C10:0ACP) + NAD+  (cytosol)
   Genes: ECMP0210176_RS07030

21. 3-oxoacyl-[acyl-carrier-protein] synthase (n-C12:0), EC 2.3.1.41
   Decanoyl-ACP (n-C10:0ACP) + H+ + Malonyl-[acyl-carrier protein] -> 3-Oxododecanoyl-[acyl-carrier protein] + acyl carrier protein + CO2  (cytosol)
   Genes: (ECMP0210176_RS06010 and ECMP0210176_RS06030) or ECMP0210176_RS13420

22. 3-oxoacyl-[acyl-carrier-protein] reductase (n-C12:0), EC 1.1.1.100
   3-Oxododecanoyl-[acyl-carrier protein] + H+ + NADPH <-> (R)-3-Hydroxydodecanoyl-[acyl-carrier protein] + NADP+  (cytosol)
   Genes: ECMP0210176_RS23900 or ECMP0210176_RS06020

23. 3-hydroxyacyl-[acyl-carrier-protein] dehydratase (n-C12:0), EC 4.2.1.59
   (R)-3-Hydroxydodecanoyl-[acyl-carrier protein] -> H2O + trans-Dodec-2-enoyl-[acyl-carrier protein]  (cytosol)

24. enoyl-[acyl-carrier-protein] reductase (NADH) (n-C12:0), EC 1.3.1.9
   H+ + NADH + trans-Dodec-2-enoyl-[acyl-carrier protein] -> Dodecanoyl-ACP (n-C12:0ACP) + NAD+  (cytosol)
   Genes: ECMP0210176_RS07030

25. 10-methyl-dodecanoyl-ACPmalonyl-[acyl-carrier-protein] C-acyltransferase (decarboxylating), EC 2.3.1.41
   10-methyl-dodecanoyl-ACP + H+ + Malonyl-[acyl-carrier protein] -> 12-methyl-3-oxo-tetra-decanoyl-ACP + acyl carrier protein + CO2  (cytosol)
   Genes: ECMP0210176_RS06030 and ECMP0210176_RS06010

26. 12-methyl-3-oxo-tetra-decanoyl-ACPNADP+ oxidoreductase, EC 1.1.1.100
   12-methyl-3-oxo-tetra-decanoyl-ACP + H+ + NADPH <-> 12-methyl-3-hydroxy-tetra-decanoyl-ACP + NADP+  (cytosol)
   Genes: ECMP0210176_RS06020 or ECMP0210176_RS23900

27. 12-methyl-3-hydroxy-tetra-decanoyl-ACP hydro-lyase, EC 4.2.1.59
   12-methyl-3-hydroxy-tetra-decanoyl-ACP -> 12-methyl-trans-tetra-dec-2-enoyl-ACP + H2O  (cytosol)

28. 12-methyl-trans-tetra-dec-2-enoyl-ACPNAD+ oxidoreductase (A-specific), EC 1.3.1.9
   12-methyl-trans-tetra-dec-2-enoyl-ACP + H+ + NADH -> 12-methyl-tetra-decanoyl-ACP + NAD+  (cytosol)
   Genes: ECMP0210176_RS07030

29. 12-methyl-tetra-decanoyl-ACPmalonyl-[acyl-carrier-protein] C-acyltransferase (decarboxylating), EC 2.3.1.41
   12-methyl-tetra-decanoyl-ACP + H+ + Malonyl-[acyl-carrier protein] -> 14-methyl-3-oxo-hexa-decanoyl-ACP + acyl carrier protein + CO2  (cytosol)
   Genes: ECMP0210176_RS06030 and ECMP0210176_RS06010

30. 14-methyl-3-oxo-hexa-decanoyl-ACPNADP+ oxidoreductase, EC 1.1.1.100
   14-methyl-3-oxo-hexa-decanoyl-ACP + H+ + NADPH <-> 14-methyl-3-hydroxy-hexa-decanoyl-ACP + NADP+  (cytosol)
   Genes: ECMP0210176_RS23900 or ECMP0210176_RS06020

31. 14-methyl-3-hydroxy-hexa-decanoyl-ACP hydro-lyase, EC 4.2.1.59
   14-methyl-3-hydroxy-hexa-decanoyl-ACP -> 14-methyl-trans-hexa-dec-2-enoyl-ACP + H2O  (cytosol)

32. 14-methyl-trans-hexa-dec-2-enoyl-ACPNAD+ oxidoreductase (A-specific), EC 1.3.1.9
   14-methyl-trans-hexa-dec-2-enoyl-ACP + H+ + NADH -> 14-methyl-hexa-decanoyl-ACP + NAD+  (cytosol)
   Genes: ECMP0210176_RS07030

33. 11-methyl-dodecanoyl-ACPmalonyl-[acyl-carrier-protein] C-acyltransferase (decarboxylating), EC 2.3.1.41
   11-methyl-dodecanoyl-ACP + H+ + Malonyl-[acyl-carrier protein] -> 13-methyl-3-oxo-tetra-decanoyl-ACP + acyl carrier protein + CO2  (cytosol)
   Genes: ECMP0210176_RS06010 and ECMP0210176_RS06030

34. 13-methyl-3-oxo-tetra-decanoyl-ACPNADP+ oxidoreductase, EC 1.1.1.100
   13-methyl-3-oxo-tetra-decanoyl-ACP + H+ + NADPH <-> 13-methyl-3-hydroxy-tetra-decanoyl-ACP + NADP+  (cytosol)
   Genes: ECMP0210176_RS23900 or ECMP0210176_RS06020

35. 13-methyl-3-hydroxy-tetra-decanoyl-ACP hydro-lyase, EC 4.2.1.59
   13-methyl-3-hydroxy-tetra-decanoyl-ACP -> 13-methyl-trans-tetra-dec-2-enoyl-ACP + H2O  (cytosol)

36. 13-methyl-trans-tetra-dec-2-enoyl-ACPNAD+ oxidoreductase (A-specific), EC 1.3.1.9
   13-methyl-trans-tetra-dec-2-enoyl-ACP + H+ + NADH -> 13-methyl-tetra-decanoyl-ACP + NAD+  (cytosol)
   Genes: ECMP0210176_RS07030

37. 13-methyl-tetra-decanoyl-ACPmalonyl-[acyl-carrier-protein] C-acyltransferase (decarboxylating), EC 2.3.1.41
   13-methyl-tetra-decanoyl-ACP + H+ + Malonyl-[acyl-carrier protein] -> 15-methyl-3-oxo-hexa-decanoyl-ACP + acyl carrier protein + CO2  (cytosol)
   Genes: ECMP0210176_RS06030 and ECMP0210176_RS06010

38. 15-methyl-3-oxo-hexa-decanoyl-ACPNADP+ oxidoreductase, EC 1.1.1.100
   15-methyl-3-oxo-hexa-decanoyl-ACP + H+ + NADPH <-> 15-methyl-3-hydroxy-hexa-decanoyl-ACP + NADP+  (cytosol)
   Genes: ECMP0210176_RS23900 or ECMP0210176_RS06020

39. 15-methyl-3-hydroxy-hexa-decanoyl-ACP hydro-lyase, EC 4.2.1.59
   15-methyl-3-hydroxy-hexa-decanoyl-ACP -> 15-methyl-trans-hexa-dec-2-enoyl-ACP + H2O  (cytosol)

40. 15-methyl-trans-hexa-dec-2-enoyl-ACPNAD+ oxidoreductase (A-specific), EC 1.3.1.9
   15-methyl-trans-hexa-dec-2-enoyl-ACP + H+ + NADH -> 15-methyl-hexa-decanoyl-ACP + NAD+  (cytosol)
   Genes: ECMP0210176_RS07030

41. 12-methyl-tridecanoyl-ACPmalonyl-[acyl-carrier-protein] C-acyltransferase (decarboxylating), EC 2.3.1.41
   12-methyl-tridecanoyl-ACP + H+ + Malonyl-[acyl-carrier protein] -> 14-methyl-3-oxo-pentadecanoyl-ACP + acyl carrier protein + CO2  (cytosol)
   Genes: ECMP0210176_RS06030 and ECMP0210176_RS06010

42. 14-methyl-3-oxo-pentadecanoyl-ACPNADP+ oxidoreductase, EC 1.1.1.100
   14-methyl-3-oxo-pentadecanoyl-ACP + H+ + NADPH <-> 14-methyl-3-hydroxy-pentadecanoyl-ACP + NADP+  (cytosol)
   Genes: ECMP0210176_RS06020 or ECMP0210176_RS23900

43. 2-methylpropionyl-ACPmalonyl-[acyl-carrier-protein] C-acyltransferase (decarboxylating), EC 2.3.1.41
   2-methylpropionyl-ACP,isobutyryl-ACP + H+ + Malonyl-[acyl-carrier protein] -> 4-methyl-3-oxo-pentanoyl-ACP + acyl carrier protein + CO2  (cytosol)
   Genes: ECMP0210176_RS06010 and ECMP0210176_RS06030

44. 4-methyl-3-oxo-pentanoyl-ACPNADP+ oxidoreductase, EC 1.1.1.100
   4-methyl-3-oxo-pentanoyl-ACP + H+ + NADPH <-> 4-methyl-3-hydroxy-pentanoyl-ACP + NADP+  (cytosol)
   Genes: ECMP0210176_RS06020 or ECMP0210176_RS23900

45. 3-methylbutanoyl-ACPmalonyl-[acyl-carrier-protein] C-acyltransferase (decarboxylating), EC 2.3.1.41
   3-methylbutanoyl-ACP,isovaleryl-ACP + H+ + Malonyl-[acyl-carrier protein] -> 5-methyl-3-oxo-hexanoyl-ACP + acyl carrier protein + CO2  (cytosol)
   Genes: ECMP0210176_RS06030 and ECMP0210176_RS06010

46. 5-methyl-3-oxo-hexanoyl-ACPNADP+ oxidoreductase, EC 1.1.1.100
   5-methyl-3-oxo-hexanoyl-ACP + H+ + NADPH <-> 5-methyl-3-hydroxy-hexanoyl-ACP + NADP+  (cytosol)
   Genes: ECMP0210176_RS23900 or ECMP0210176_RS06020

47. 5-methyl-3-hydroxy-hexanoyl-ACP hydro-lyase, EC 4.2.1.59
   5-methyl-3-hydroxy-hexanoyl-ACP -> 5-methyl-trans-hex-2-enoyl-ACP + H2O  (cytosol)

48. 5-methyl-trans-hex-2-enoyl-ACPNAD+ oxidoreductase (A-specific), EC 1.3.1.9
   5-methyl-trans-hex-2-enoyl-ACP + H+ + NADH -> 5-methyl-hexanoyl-ACP + NAD+  (cytosol)
   Genes: ECMP0210176_RS07030

49. 5-methyl-hexanoyl-ACPmalonyl-[acyl-carrier-protein] C-acyltransferase (decarboxylating), EC 2.3.1.41
   5-methyl-hexanoyl-ACP + H+ + Malonyl-[acyl-carrier protein] -> 7-methyl-3-oxo-octanoyl-ACP + acyl carrier protein + CO2  (cytosol)
   Genes: ECMP0210176_RS06010 and ECMP0210176_RS06030

50. 7-methyl-3-oxo-octanoyl-ACPNADP+ oxidoreductase, EC 1.1.1.100
   7-methyl-3-oxo-octanoyl-ACP + H+ + NADPH <-> 7-methyl-3-hydroxy-octanoyl-ACP + NADP+  (cytosol)
   Genes: ECMP0210176_RS23900 or ECMP0210176_RS06020

51. 7-methyl-3-hydroxy-octanoyl-ACP hydro-lyase, EC 4.2.1.59
   7-methyl-3-hydroxy-octanoyl-ACP -> 7-methyl-trans-oct-2-enoyl-ACP + H2O  (cytosol)

52. 7-methyl-trans-oct-2-enoyl-ACPNAD+ oxidoreductase (A-specific), EC 1.3.1.9
   7-methyl-trans-oct-2-enoyl-ACP + H+ + NADH -> 7-methyl-octanoyl-ACP + NAD+  (cytosol)
   Genes: ECMP0210176_RS07030

53. 7-methyl-octanoyl-ACPmalonyl-[acyl-carrier-protein] C-acyltransferase (decarboxylating), EC 2.3.1.41
   7-methyl-octanoyl-ACP + H+ + Malonyl-[acyl-carrier protein] -> 9-methyl-3-oxo-decanoyl-ACP + acyl carrier protein + CO2  (cytosol)
   Genes: ECMP0210176_RS06030 and ECMP0210176_RS06010

54. 9-methyl-3-oxo-decanoyl-ACPNADP+ oxidoreductase, EC 1.1.1.100
   9-methyl-3-oxo-decanoyl-ACP + H+ + NADPH <-> 9-methyl-3-hydroxy-decanoyl-ACP + NADP+  (cytosol)
   Genes: ECMP0210176_RS06020 or ECMP0210176_RS23900

55. 9-methyl-3-hydroxy-decanoyl-ACP hydro-lyase, EC 4.2.1.59
   9-methyl-3-hydroxy-decanoyl-ACP -> 9-methyl-trans-dec-2-enoyl-ACP + H2O  (cytosol)

56. 9-methyl-trans-dec-2-enoyl-ACPNAD+ oxidoreductase (A-specific), EC 1.3.1.9
   9-methyl-trans-dec-2-enoyl-ACP + H+ + NADH -> 9-methyl-decanoyl-ACP + NAD+  (cytosol)
   Genes: ECMP0210176_RS07030

57. 9-methyl-decanoyl-ACPmalonyl-[acyl-carrier-protein] C-acyltransferase (decarboxylating), EC 2.3.1.41
   9-methyl-decanoyl-ACP + H+ + Malonyl-[acyl-carrier protein] -> 11-methyl-3-oxo-dodecanoyl-ACP + acyl carrier protein + CO2  (cytosol)
   Genes: ECMP0210176_RS06010 and ECMP0210176_RS06030

58. 11-methyl-3-oxo-dodecanoyl-ACPNADP+ oxidoreductase, EC 1.1.1.100
   11-methyl-3-oxo-dodecanoyl-ACP + H+ + NADPH <-> 11-methyl-3-hydroxy-dodecanoyl-ACP + NADP+  (cytosol)
   Genes: ECMP0210176_RS23900 or ECMP0210176_RS06020

59. 11-methyl-3-hydroxy-dodecanoyl-ACP hydro-lyase, EC 4.2.1.59
   11-methyl-3-hydroxy-dodecanoyl-ACP -> 11-methyl-trans-dodec-2-enoyl-ACP + H2O  (cytosol)

60. 11-methyl-trans-dodec-2-enoyl-ACPNAD+ oxidoreductase (A-specific), EC 1.3.1.9
   11-methyl-trans-dodec-2-enoyl-ACP + H+ + NADH -> 11-methyl-dodecanoyl-ACP + NAD+  (cytosol)
   Genes: ECMP0210176_RS07030

61. 4-methyl-3-oxo-hexanoyl-ACPmalonyl-[acyl-carrier-protein] C-acyltransferase (decarboxylating), EC 2.3.1.41
   2-methylbutanoyl-ACP,2-methylbutyryl-ACP + H+ + Malonyl-[acyl-carrier protein] -> 4-methyl-3-oxo-hexanoyl-ACP + acyl carrier protein + CO2  (cytosol)
   Genes: ECMP0210176_RS06030 and ECMP0210176_RS06010

62. 4-methyl-3-oxo-hexanoyl-ACPNADP+ oxidoreductase, EC 1.1.1.100
   4-methyl-3-oxo-hexanoyl-ACP + H+ + NADPH <-> 4-methyl-3-hydroxy-hexanoyl-ACP + NADP+  (cytosol)
   Genes: ECMP0210176_RS06020 or ECMP0210176_RS23900

63. 4-methyl-3-hydroxy-hexanoyl-ACP hydro-lyase, EC 4.2.1.59
   4-methyl-3-hydroxy-hexanoyl-ACP -> 4-methyl-trans-hex-2-enoyl-ACP + H2O  (cytosol)

64. 4-methyl-trans-hex-2-enoyl-ACPNAD+ oxidoreductase (A-specific), EC 1.3.1.9
   4-methyl-trans-hex-2-enoyl-ACP + H+ + NADH -> 4-methyl-hexanoyl-ACP + NAD+  (cytosol)
   Genes: ECMP0210176_RS07030

65. 4-methyl-hexanoyl-ACPmalonyl-[acyl-carrier-protein] C-acyltransferase (decarboxylating), EC 2.3.1.41
   4-methyl-hexanoyl-ACP + H+ + Malonyl-[acyl-carrier protein] -> 6-methyl-3-oxo-octanoyl-ACP + acyl carrier protein + CO2  (cytosol)
   Genes: ECMP0210176_RS06010 and ECMP0210176_RS06030

66. 6-methyl-3-oxo-octanoyl-ACPNADP+ oxidoreductase, EC 1.1.1.100
   6-methyl-3-oxo-octanoyl-ACP + H+ + NADPH <-> 6-methyl-3-hydroxy-octanoyl-ACP + NADP+  (cytosol)
   Genes: ECMP0210176_RS06020 or ECMP0210176_RS23900

67. 6-methyl-3-hydroxy-octanoyl-ACP hydro-lyase, EC 4.2.1.59
   6-methyl-3-hydroxy-octanoyl-ACP -> 6-methyl-trans-oct-2-enoyl-ACP + H2O  (cytosol)

68. 6-methyl-trans-oct-2-enoyl-ACPNAD+ oxidoreductase (A-specific), EC 1.3.1.9
   6-methyl-trans-oct-2-enoyl-ACP + H+ + NADH -> 6-methyl-octanoyl-ACP + NAD+  (cytosol)
   Genes: ECMP0210176_RS07030

69. 6-methyl-octanoyl-ACPmalonyl-[acyl-carrier-protein] C-acyltransferase (decarboxylating), EC 2.3.1.41
   6-methyl-octanoyl-ACP + H+ + Malonyl-[acyl-carrier protein] -> 8-methyl-3-oxo-decanoyl-ACP + acyl carrier protein + CO2  (cytosol)
   Genes: ECMP0210176_RS06030 and ECMP0210176_RS06010

70. 8-methyl-3-oxo-decanoyl-ACPNADP+ oxidoreductase, EC 1.1.1.100
   8-methyl-3-oxo-decanoyl-ACP + H+ + NADPH <-> 8-methyl-3-hydroxy-decanoyl-ACP + NADP+  (cytosol)
   Genes: ECMP0210176_RS23900 or ECMP0210176_RS06020

71. 8-methyl-3-hydroxy-decanoyl-ACP hydro-lyase, EC 4.2.1.59
   8-methyl-3-hydroxy-decanoyl-ACP -> 8-methyl-trans-dec-2-enoyl-ACP + H2O  (cytosol)

72. 8-methyl-trans-dec-2-enoyl-ACPNAD+ oxidoreductase (A-specific), EC 1.3.1.9
   8-methyl-trans-dec-2-enoyl-ACP + H+ + NADH -> 8-methyl-decanoyl-ACP + NAD+  (cytosol)
   Genes: ECMP0210176_RS07030

73. 8-methyl-decanoyl-ACPmalonyl-[acyl-carrier-protein] C-acyltransferase (decarboxylating), EC 2.3.1.41
   8-methyl-decanoyl-ACP + H+ + Malonyl-[acyl-carrier protein] -> 10-methyl-3-oxo-dodecanoyl-ACP + acyl carrier protein + CO2  (cytosol)
   Genes: ECMP0210176_RS06030 and ECMP0210176_RS06010

74. 10-methyl-3-oxo-dodecanoyl-ACPNADP+ oxidoreductase, EC 1.1.1.100
   10-methyl-3-oxo-dodecanoyl-ACP + H+ + NADPH <-> 10-methyl-3-hydroxy-dodecanoyl-ACP + NADP+  (cytosol)
   Genes: ECMP0210176_RS06020 or ECMP0210176_RS23900

75. 10-methyl-3-hydroxy-dodecanoyl-ACP hydro-lyase, EC 4.2.1.59
   10-methyl-3-hydroxy-dodecanoyl-ACP -> 10-methyl-trans-dodec-2-enoyl-ACP + H2O  (cytosol)

76. 10-methyl-trans-dodec-2-enoyl-ACPNAD+ oxidoreductase (A-specific), EC 1.3.1.9
   10-methyl-trans-dodec-2-enoyl-ACP + H+ + NADH -> 10-methyl-dodecanoyl-ACP + NAD+  (cytosol)
   Genes: ECMP0210176_RS07030

77. 4-methyl-pentanoyl-ACPmalonyl-[acyl-carrier-protein] C-acyltransferase (decarboxylating), EC 2.3.1.41
   4-methyl-pentanoyl-ACP + H+ + Malonyl-[acyl-carrier protein] -> 6-methyl-3-oxo-heptanoyl-ACP + acyl carrier protein + CO2  (cytosol)
   Genes: ECMP0210176_RS06010 and ECMP0210176_RS06030

78. 6-methyl-3-oxo-heptanoyl-ACPNADP+ oxidoreductase, EC 1.1.1.100
   6-methyl-3-oxo-heptanoyl-ACP + H+ + NADPH <-> 6-methyl-3-hydroxy-heptanoyl-ACP + NADP+  (cytosol)
   Genes: ECMP0210176_RS06020 or ECMP0210176_RS23900

79. 3-oxoacyl-[acyl-carrier-protein] synthase (n-C6:0), EC 2.3.1.41
   Butyryl-ACP (n-C4:0ACP) + H+ + Malonyl-[acyl-carrier protein] -> 3-Oxohexanoyl-[acyl-carrier protein] + acyl carrier protein + CO2  (cytosol)
   Genes: (ECMP0210176_RS06030 and ECMP0210176_RS06010) or ECMP0210176_RS13420

80. 3-oxoacyl-[acyl-carrier-protein] reductase (n-C6:0), EC 1.1.1.100
   3-Oxohexanoyl-[acyl-carrier protein] + H+ + NADPH <-> (R)-3-Hydroxyhexanoyl-[acyl-carrier protein] + NADP+  (cytosol)
   Genes: ECMP0210176_RS23900 or ECMP0210176_RS06020

81. 3-hydroxyacyl-[acyl-carrier-protein] dehydratase (n-C6:0), EC 4.2.1.59
   (R)-3-Hydroxyhexanoyl-[acyl-carrier protein] -> H2O + trans-Hex-2-enoyl-[acyl-carrier protein]  (cytosol)

82. enoyl-[acyl-carrier-protein] reductase (NADH) (n-C6:0), EC 1.3.1.9
   H+ + NADH + trans-Hex-2-enoyl-[acyl-carrier protein] -> Hexanoyl-ACP (n-C6:0ACP) + NAD+  (cytosol)
   Genes: ECMP0210176_RS07030

83. 3-oxoacyl-[acyl-carrier-protein] synthase (n-C8:0), EC 2.3.1.41
   H+ + Hexanoyl-ACP (n-C6:0ACP) + Malonyl-[acyl-carrier protein] -> 3-Oxooctanoyl-[acyl-carrier protein] + acyl carrier protein + CO2  (cytosol)
   Genes: (ECMP0210176_RS06030 and ECMP0210176_RS06010) or ECMP0210176_RS13420

84. 3-oxoacyl-[acyl-carrier-protein] reductase (n-C8:0), EC 1.1.1.100
   3-Oxooctanoyl-[acyl-carrier protein] + H+ + NADPH <-> (R)-3-Hydroxyoctanoyl-[acyl-carrier protein] + NADP+  (cytosol)
   Genes: ECMP0210176_RS06020 or ECMP0210176_RS23900

85. 3-hydroxyacyl-[acyl-carrier-protein] dehydratase (n-C8:0), EC 4.2.1.59
   (R)-3-Hydroxyoctanoyl-[acyl-carrier protein] -> H2O + trans-Oct-2-enoyl-[acyl-carrier protein]  (cytosol)

86. enoyl-[acyl-carrier-protein] reductase (NADH) (n-C8:0), EC 1.3.1.9
   H+ + NADH + trans-Oct-2-enoyl-[acyl-carrier protein] -> NAD+ + Octanoyl-ACP (n-C8:0ACP)  (cytosol)
   Genes: ECMP0210176_RS07030

87. 6-methyl-heptanoyl-ACPmalonyl-[acyl-carrier-protein] C-acyltransferase (decarboxylating), EC 2.3.1.41
   6-methyl-heptanoyl-ACP + H+ + Malonyl-[acyl-carrier protein] -> 8-methyl-3-oxo-nonanoyl-ACP + acyl carrier protein + CO2  (cytosol)
   Genes: ECMP0210176_RS06030 and ECMP0210176_RS06010

88. 8-methyl-3-oxo-nonanoyl-ACPNADP+ oxidoreductase, EC 1.1.1.100
   8-methyl-3-oxo-nonanoyl-ACP + H+ + NADPH <-> 8-methyl-3-hydroxy-nonanoyl-ACP + NADP+  (cytosol)
   Genes: ECMP0210176_RS06020 or ECMP0210176_RS23900

89. 8-methyl-nonanoyl-ACPmalonyl-[acyl-carrier-protein] C-acyltransferase (decarboxylating), EC 2.3.1.41
   8-methyl-nonanoyl-ACP + H+ + Malonyl-[acyl-carrier protein] -> 10-methyl-3-oxo-undecanoyl-ACP + acyl carrier protein + CO2  (cytosol)
   Genes: ECMP0210176_RS06030 and ECMP0210176_RS06010

90. 10-methyl-3-oxo-undecanoyl-ACPNADP+ oxidoreductase, EC 1.1.1.100
   10-methyl-3-oxo-undecanoyl-ACP + H+ + NADPH <-> 10-methyl-3-hydroxy-undecanoyl-ACP + NADP+  (cytosol)
   Genes: ECMP0210176_RS23900 or ECMP0210176_RS06020

91. beta-ketoacyl-ACP synthase, EC 2.3.1.41
   Acetyl-ACP + H+ + Malonyl-[acyl-carrier protein] -> acyl carrier protein + Acetoacetyl-ACP + CO2  (cytosol)
   Genes: (ECMP0210176_RS06010 and ECMP0210176_RS06030) or ECMP0210176_RS13420

92. 3-oxoacyl-[acyl-carrier-protein] reductase (n-C4:0), EC 1.1.1.100
   Acetoacetyl-ACP + H+ + NADPH <-> (3R)-3-Hydroxyacyl-[acyl-carrier protein] + NADP+  (cytosol)
   Genes: ECMP0210176_RS06020 or ECMP0210176_RS23900

93. 3-hydroxyacyl-[acyl-carrier-protein] dehydratase (n-C4:0), EC 4.2.1.59
   (3R)-3-Hydroxyacyl-[acyl-carrier protein] -> But-2-enoyl-[acyl-carrier protein] + H2O  (cytosol)

94. enoyl-[acyl-carrier-protein] reductase (NADH) (n-C4:0), EC 1.3.1.9
   But-2-enoyl-[acyl-carrier protein] + H+ + NADH -> Butyryl-ACP (n-C4:0ACP) + NAD+  (cytosol)
   Genes: ECMP0210176_RS07030

95. 12-methyl-trans-tridec-2-enoyl-ACPNAD+ oxidoreductase (A-specific), EC 1.3.1.9
   12-methyl-trans-tridec-2-enoyl-ACP + H+ + NADH -> 12-methyl-tridecanoyl-ACP + NAD+  (cytosol)
   Genes: ECMP0210176_RS07030

96. 14-methyl-trans-pentadec-2-enoyl-ACPNAD+ oxidoreductase (A-specific), EC 1.3.1.9
   14-methyl-trans-pentadec-2-enoyl-ACP + H+ + NADH -> 14-methyl-pentadecanoyl-ACP + NAD+  (cytosol)
   Genes: ECMP0210176_RS07030

97. 4-methyl-trans-pent-2-enoyl-ACPNAD+ oxidoreductase (A-specific), EC 1.3.1.9
   4-methyl-trans-pent-2-enoyl-ACP + H+ + NADH -> 4-methyl-pentanoyl-ACP + NAD+  (cytosol)
   Genes: ECMP0210176_RS07030

98. 6-methyl-trans-hept-2-enoyl-ACPNAD+ oxidoreductase (A-specific), EC 1.3.1.9
   6-methyl-trans-hept-2-enoyl-ACP + H+ + NADH -> 6-methyl-heptanoyl-ACP + NAD+  (cytosol)
   Genes: ECMP0210176_RS07030

99. 8-methyl-trans-non-2-enoyl-ACPNAD+ oxidoreductase (A-specific), EC 1.3.1.9
   8-methyl-trans-non-2-enoyl-ACP + H+ + NADH -> 8-methyl-nonanoyl-ACP + NAD+  (cytosol)
   Genes: ECMP0210176_RS07030

100. 3-hydroxyacyl-CoA dehydratase (3-hydroxyisobutyryl-CoA), EC 4.2.1.17
   2-Methylprop-2-enoyl-CoA + H2O -> (S)-3-Hydroxyisobutyryl-CoA  (cytosol)
   Genes: ECMP0210176_RS13520 or ECMP0210176_RS22010

101. 3-hydroxyacyl-CoA ((R)-3-hydroxybutanoyl-CoA), EC 4.2.1.55
   (R)-3-hydroxybutanoyl-CoA(4-) <-> crotonoyl-CoA(4-) + H2O  (cytosol)
   Genes: ECMP0210176_RS23890

102. 3-hydroxyacyl-CoA dehydratase (3-hydroxybutanoyl-CoA), EC 4.2.1.17
   (S)-3-hydroxybutanoyl-CoA(4-) <-> crotonoyl-CoA(4-) + H2O  (cytosol)
   Genes: ECMP0210176_RS22010 or ECMP0210176_RS13520

103. 2-Methylprop-2-enoyl-CoA (2-Methylbut-2-enoyl-CoA), EC 4.2.1.17
   2-methylcrotonoyl-CoA(4-) + H2O <-> (2S,3S)-3-hydroxy-2-methylbutanoyl-CoA(4-)  (cytosol)
   Genes: ECMP0210176_RS13520 or ECMP0210176_RS22010

104. 3-hydroxyacyl-CoA dehydrogenase (2-Methylacetoacetyl-CoA), EC 1.1.1.35
   (2S,3S)-3-hydroxy-2-methylbutanoyl-CoA(4-) + NAD+ <-> 2-methylacetoacetyl-CoA(4-) + H+ + NADH  (cytosol)
   Genes: ((ECMP0210176_RS22010 or ECMP0210176_RS13520) and unknown gene) or (ECMP0210176_RS22010 or ECMP0210176_RS13520)

105. Fatty-Acid- Coenzyme A Ligase (Tetradecanoate), EC 6.2.1.3
   ATP + CoA + tetradecanoate (n-C14:0) -> AMP + Diphosphate + Tetradecanoyl-CoA (n-C14:0CoA)  (cytosol)
   Genes: WP_032284317.1 or ECMP0210176_RS10525 or ECMP0210176_RS17265

106. C160 Fatty Acid Activation, EC 6.2.1.3
   ATP + CoA + Hexadecanoate (n-C16:0) -> AMP + Palmitoyl-CoA (n-C16:0CoA) + Diphosphate  (cytosol)
   Genes: WP_032284317.1 or ECMP0210176_RS17265 or ECMP0210176_RS10525

107. Fatty-Acid- Coenzyme A Ligase (Hexadecenoate)
   ATP + CoA + Hexadecenoate (n-C16:1) <-> AMP + Hexadecenoyl-CoA (n-C16:1CoA) + Diphosphate  (cytosol)
   Genes: ECMP0210176_RS17265 or ECMP0210176_RS10525 or WP_032284317.1

108. C180 Fatty Acid Activation, EC 6.2.1.3
   ATP + CoA + octadecanoate (n-C18:0) -> AMP + Diphosphate + Stearoyl-CoA (n-C18:0CoA)  (cytosol)
   Genes: ECMP0210176_RS17265 or ECMP0210176_RS10525 or WP_032284317.1

109. C181 Fatty Acid Activation, EC 6.2.1.3
   ATP + CoA + octadecenoate (n-C18:1) -> AMP + Octadecenoyl-CoA (n-C18:1CoA) + Diphosphate  (cytosol)
   Genes: ECMP0210176_RS10525 or ECMP0210176_RS17265 or WP_032284317.1

110. fatty-acid--CoA ligase (ANTEISO15), EC 6.2.1.3
   ATP + CoA + Fatty acid (Anteiso-C15:0) <-> fa4coa,Anteiso-C15:0 CoA Anteisopentadecanoyl-CoA + AMP + Diphosphate  (cytosol)
   Genes: ECMP0210176_RS10525 or ECMP0210176_RS17265 or WP_032284317.1

111. fatty-acid--CoA ligase (ANTEISO17), EC 6.2.1.3
   ATP + CoA + Fatty acid (Anteiso-C17:0) <-> fa12coa,Anteiso-C17:0 CoA Anteisoheptadecanoyl-CoA + AMP + Diphosphate  (cytosol)
   Genes: ECMP0210176_RS17265 or ECMP0210176_RS10525 or WP_032284317.1

112. fatty-acid--CoA ligase (ISO14), EC 6.2.1.3
   ATP + CoA + Fatty acid (Iso-C14:0) <-> AMP + fa1coa,Iso-C14:0 CoA Isotetradecanoyl-CoA + Diphosphate  (cytosol)
   Genes: ECMP0210176_RS10525 or ECMP0210176_RS17265 or WP_032284317.1

113. fatty-acid--CoA ligase (ISO15), EC 6.2.1.3
   ATP + CoA + Fatty acid (Iso-C15:0) <-> AMP + fa3coa,Iso-C15:0 CoA Isopentadecanoyl-CoA + Diphosphate  (cytosol)
   Genes: WP_032284317.1 or ECMP0210176_RS17265 or ECMP0210176_RS10525

114. fatty-acid--CoA ligase (ISO16), EC 6.2.1.3
   ATP + CoA + Fatty acid (iso-C16:0) <-> AMP + fa6coa,Iso-C16:0 CoA Isohexadecanoyl-CoA + Diphosphate  (cytosol)
   Genes: WP_032284317.1 or ECMP0210176_RS17265 or ECMP0210176_RS10525

115. fatty-acid--CoA ligase (ISO17), EC 6.2.1.3
   ATP + CoA + Fatty acid (Iso-C17:0) <-> AMP + fa11coa, Iso-C17:0 CoA Isoheptadecanoyl-CoA + Diphosphate  (cytosol)
   Genes: WP_032284317.1 or ECMP0210176_RS17265 or ECMP0210176_RS10525

116. 3-hydroxyacyl-CoA dehydrogenase (acetoacetyl-CoA), EC 1.1.1.35
   Acetoacetyl-CoA + H+ + NADH <-> (S)-3-hydroxybutanoyl-CoA(4-) + NAD+  (cytosol)
   Genes: ((ECMP0210176_RS13520 or ECMP0210176_RS22010) and unknown gene) or (ECMP0210176_RS22010 or ECMP0210176_RS13520)

117. 3-hydroxyacyl-CoA dehydrogenase (3-oxohexanoyl-CoA), EC 1.1.1.35
   3-Oxohexanoyl-CoA + H+ + NADH <-> (S)-3-Hydroxyhexanoyl-CoA + NAD+  (cytosol)
   Genes: ((ECMP0210176_RS22010 or ECMP0210176_RS13520) and unknown gene) or (ECMP0210176_RS22010 or ECMP0210176_RS13520)

118. 3-hydroxyacyl-CoA dehydrogenase (3-oxooctanoyl-CoA), EC 1.1.1.35
   3-Oxooctanoyl-CoA + H+ + NADH <-> (S)-3-Hydroxyoctanoyl-CoA + NAD+  (cytosol)
   Genes: (unknown gene and (ECMP0210176_RS22010 or ECMP0210176_RS13520)) or (ECMP0210176_RS22010 or ECMP0210176_RS13520)

119. 3-hydroxyacyl-CoA dehydratase (3-hydroxyoctanoyl-CoA), EC 4.2.1.17
   (S)-3-Hydroxyoctanoyl-CoA <-> H2O + trans-Oct-2-enoyl-CoA  (cytosol)
   Genes: ECMP0210176_RS13520 or ECMP0210176_RS22010

120. 3-hydroxyacyl-CoA dehydrogenase (3-oxodecanoyl-CoA), EC 1.1.1.35
   3-Oxodecanoyl-CoA + H+ + NADH <-> (S)-3-Hydroxydecanoyl-CoA + NAD+  (cytosol)
   Genes: ((ECMP0210176_RS13520 or ECMP0210176_RS22010) and unknown gene) or (ECMP0210176_RS22010 or ECMP0210176_RS13520)

121. 3-hydroxyacyl-CoA dehydratase (3-hydroxydecanoyl-CoA), EC 4.2.1.17
   (S)-3-Hydroxydecanoyl-CoA <-> trans-Dec-2-enoyl-CoA + H2O  (cytosol)
   Genes: ECMP0210176_RS22010 or ECMP0210176_RS13520

122. 3-hydroxyacyl-CoA dehydrogenase (3-oxododecanoyl-CoA), EC 1.1.1.35
   3-Oxododecanoyl-CoA + H+ + NADH <-> (S)-3-Hydroxydodecanoyl-CoA + NAD+  (cytosol)
   Genes: (unknown gene and (ECMP0210176_RS22010 or ECMP0210176_RS13520)) or (ECMP0210176_RS22010 or ECMP0210176_RS13520)

123. 3-hydroxyacyl-CoA dehydratase (3-hydroxydodecanoyl-CoA), EC 4.2.1.17
   (S)-3-Hydroxydodecanoyl-CoA <-> trans-Dodec-2-enoyl-CoA + H2O  (cytosol)
   Genes: ECMP0210176_RS22010 or ECMP0210176_RS13520

124. 3-hydroxyacyl-CoA dehydrogenase (3-oxotetradecanoyl-CoA), EC 1.1.1.35
   3-Oxotetradecanoyl-CoA + H+ + NADH <-> (S)-3-Hydroxytetradecanoyl-CoA + NAD+  (cytosol)
   Genes: ((ECMP0210176_RS13520 or ECMP0210176_RS22010) and unknown gene) or (ECMP0210176_RS22010 or ECMP0210176_RS13520)

125. 3-hydroxyacyl-CoA dehydratase (3-hydroxytetradecanoyl-CoA), EC 4.2.1.17
   (S)-3-Hydroxytetradecanoyl-CoA <-> H2O + trans-Tetradec-2-enoyl-CoA  (cytosol)
   Genes: ECMP0210176_RS22010 or ECMP0210176_RS13520

126. 3-hydroxyacyl-CoA dehydrogenase (3-oxohexadecanoyl-CoA), EC 1.1.1.35
   3-oxopalmitoyl-CoA(4-) + H+ + NADH <-> (S)-3-Hydroxyhexadecanoyl-CoA + NAD+  (cytosol)
   Genes: (unknown gene and (ECMP0210176_RS13520 or ECMP0210176_RS22010)) or (ECMP0210176_RS13520 or ECMP0210176_RS22010)

127. 3-hydroxyacyl-CoA dehydratase (3-hydroxyhexadecanoyl-CoA), EC 4.2.1.17
   (S)-3-Hydroxyhexadecanoyl-CoA <-> H2O + trans-Hexadec-2-enoyl-CoA  (cytosol)
   Genes: ECMP0210176_RS13520 or ECMP0210176_RS22010

128. 3-hydroxyadipyl-CoA dehydrogenase (NADH), EC 1.1.1.35
   (3S)-3-Hydroxyadipyl-CoA + NAD+ -> H+ + NADH + 3-Oxoadipyl-CoA  (cytosol)
   Genes: ((ECMP0210176_RS22010 or ECMP0210176_RS13520) and unknown gene) or (ECMP0210176_RS22010 or ECMP0210176_RS13520)

129. Palmitoyl Coenzyme A Hydrolase
   docosanoylcoa + H2O <-> CoA + Behenic acid + H+  (cytosol)
   Genes: ECMP0210176_RS12555 or ECMP0210176_RS02015

130. Palmitoyl Coenzyme A Hydrolase, EC 3.1.2.2
   H2O + tetracosanoyl-CoA (n-C24:0CoA) <-> CoA + H+ + lignocerate  (cytosol)
   Genes: ECMP0210176_RS02015 or ECMP0210176_RS12555

131. RE3237
   H2O + nervonyl coenzyme A <-> CoA + H+ + nervonate  (cytosol)
   Genes: ECMP0210176_RS12555 or ECMP0210176_RS02015

132. RE3238
   11-cis-eicosenoyl-CoA + H2O <-> Eicosenoic acid + CoA + H+  (cytosol)
   Genes: ECMP0210176_RS02015 or ECMP0210176_RS12555

133. RE3239
   cis-13-docosenoyl-CoA + H2O <-> CoA + docosenoic acid (C22:1) + H+  (cytosol)
   Genes: ECMP0210176_RS12555 or ECMP0210176_RS02015